Clostridium sp. SS2/1 (cgj-tang/MAMBO_MCMC_run): genome-scale metabolic model of Clostridium sp. SS2/1
File Clostridium_2.xml in the GitHub repository cgj-tang/MAMBO_MCMC_run.

The model has 1081 reactions, 1002 metabolites and 843 genes. Metabolites by compartment: cytosol 895, extracellular 107.
The model file names no subsystems; reactions are grouped by the subsystem or pathway that their identifiers have in BiGG, VMH, KEGG or MetaCyc, so a group may be only a fragment of its pathway.

Subsystems (reactions, genes):
- Glycerophospholipid metabolism: 161, 16
- Exchange and demand reactions: 104, 0
- Cofactor and Prosthetic Group Biosynthesis: 64, 68
- Transport, extracellular: 62, 46
- Fatty acid synthesis: 57, 10
- Transport: 51, 85
- Alternate Carbon Metabolism: 48, 79
- Nucleotide Salvage Pathway: 43, 28
- Cell Envelope Biosynthesis: 41, 25
- Membrane Lipid Metabolism: 24, 6
- Glycolysis / Gluconeogenesis: 23, 41
- Valine, leucine, and isoleucine metabolism: 21, 26
- Purine and Pyrimidine Biosynthesis: 21, 28
- Arginine and proline metabolism: 19, 25
- Tyrosine, Tryptophan, and Phenylalanine Metabolism: 17, 20
- Cell wall biosynthesis: 17, 9
- Peptide metabolism: 15, 4
- Folate Metabolism: 13, 11
- Reactions with no subsystem: 12, 9
- Histidine metabolism: 12, 13
- Pyrimidine synthesis: 12, 2
- Nucleotide interconversion: 11, 12
- Pentose phosphate pathway: 11, 31
- Pyruvate metabolism: 10, 27
- Threonine and Lysine Metabolism: 10, 10
- Methionine and cysteine metabolism: 8, 16
- Pyrimidine catabolism: 8, 5
- Citric Acid Cycle: 8, 11
- Butanoate metabolism: 7, 8
- Methionine Metabolism: 7, 7
- Alanine and Aspartate Metabolism: 7, 14
- Exchange/demand reaction: 7, 116
- Starch and sucrose metabolism: 6, 7
- Oxidative Phosphorylation: 6, 4
- Purine catabolism: 5, 3
- Glycine, serine, alanine, and threonine metabolism: 5, 11
- NAD Metabolism: 5, 5
- Terpenoid backbone biosynthesis: 5, 4
- Lysine metabolism: 4, 1
- Cysteine Metabolism: 4, 8
- Glutamate metabolism: 4, 9
- Peptidoglycan Metabolism: 4, 4
- Galactose metabolism: 3, 4
- Amino Acid Metabolism: 3, 7
- Nucleotide Metabolism: 3, 3
- Glycine and Serine Metabolism: 3, 2
- Nitrogen metabolism: 3, 3
- Sulfur metabolism: 3, 4
- COA SYNTHESIS: 3, 4
- Valine, leucine and isoleucine degradation: 3, 3
- Methylglyoxal Metabolism: 3, 3
- TETRAHYDROBIOPTERIN METABOLISM: 3, 1
- Inositol phosphate metabolism: 2, 2
- Energy Production and Conversion: 2, 6
- Pentose and glucuronate interconversions: 2, 6
- Aminosugars metabolism: 2, 3
- Thiamine metabolism: 2, 2
- Peptidoglycan biosynthesis: 2, 2
- Phenylalanine, tyrosine and tryptophan biosynthesis: 2, 2
- Nicotinate and nicotinamide metabolism: 2, 2
- Biotin metabolism: 2, 5
- Pyrimidine metabolism: 2, 3
- Folate biosynthesis: 2, 2
- Riboflavin metabolism: 2, 3
- Fructose and mannose metabolism: 2, 13
- Teichoic acid biosynthesis: 2, 3
- Purine synthesis: 2, 2
- Glyoxylate and dicarboxylate metabolism: 2, 2
- Amino acids and related molecules: 2, 2
- Central Metabolism: 2, 3
- Anaplerotic Reactions: 2, 2
- Gluconeogenesis: 2, 0
- Tryptophan metabolism: 2, 2
- Methane metabolism: 1, 1
- beta-Alanine metabolism: 1, 1
- Lipids: 1, 5
- Pyruvate Met: 1, 1
- Vitamin B6 metabolism: 1, 0
- Respiration: 1, 16
- Transport, Inner Membrane: 1, 3
- Porphyrin and chlorophyll metabolism: 1, 1
- Lysine biosynthesis: 1, 1
- Glycerolipid metabolism: 1, 4
- Inositol Metabolism: 1, 1
- Cholesterol metabolism: 1, 2
- Glycogen and sucrose metabolism: 1, 2
- Alternate Carbon and Nitrogen source, Dipeptide Metabolism: 1, 4
- Phenylalanine metabolism: 1, 1
- Nucleotides and nucleic acids: 1, 1
- Purine metabolism: 1, 0
- Ubiquinone and other terpenoid-quinone biosynthesis: 1, 1
- TCA cycle: 1, 1
- CoA Biosynthesis: 1, 1
- Raffinose Metabolism: 1, 4
- Nucleotides: 1, 2
- PEP-dependent transporter: 1, 8
- Selenoamino acid metabolism: 1, 1
- Naphthalene degradation: 1, 1
- Alanine, aspartate and glutamate metabolism: 1, 1
- Lipopolysaccharide biosynthesis: 1, 1
- Cofactor and Prosthetic Group Metabolism: 1, 1
- Vitamin B12 metabolism: 1, 1
- Aminosugar metabolism: 1, 1

Biomass reaction biomass0: 0.0078094 acyl carrier protein + 0.092476 Peptidoglycan polymer (n subunits) + 0.50006 L-alanine + 0.0078094 S-Adenosyl-L-methionine + 0.28827 L-argininium(1+) + 0.23468 L-asparagine + 0.23468 L-aspartate(1-) + 40.1701 ATP + 0.0078094 calcium(2+) + 0.0078094 Chloride + 0.0078094 Coenzyme A + 0.0078094 Co2+ + 0.12988 CTP + 0.0078094 Cu2+ + 0.08898 L-cysteine + 0.011747 dATP + 0.011747 dCTP + 0.011747 dGTP + DNA replication + 0.011747 dTTP + 0.0078094 Flavin adenine dinucleotide oxidized + 0.0078094 Fe2+ + 0.0078094 Fe3+ + 0.25601 L-glutamine + 0.25601 L-glutamate(1-) + 0.5958 Glycine + 0.2091 GTP + 34.7965 Water + 0.092623 L-histidine + 0.28255 L-isoleucine + 0.0078094 potassium + 0.43866 L-leucine + 0.33355 L-lysinium(1+) + 0.14934 L-methionine + 0.0078094 magnesium + 0.0078094 Mn2+ + 0.0078094 Nicotinamide adenine dinucleotide + 0.0078094 Nicotinamide adenine dinucleotide phosphate + 0.18056 L-phenylalanine + 0.21543 L-proline + Protein biosynthesis + 0.0078094 Pyridoxal 5'-phosphate + 0.0078094 Riboflavin + RNA transcription + 0.2097 L-serine + 0.0078094 sulfate + 0.24665 L-threonine + 0.055157 L-tryptophan + 0.13425 L-tyrosine + 0.092476 Undecaprenyl diphosphate + 0.14027 UTP + 0.4116 L-valine + 0.0078094 Zinc => 0.092476 Peptidoglycan polymer (n-1 subunits) + 40 ADP + 0.0078094 apoprotein + Produced biomass + 40 proton + 39.9922 hydrogenphosphate + 0.6024 Diphosphate